One subsystem of ModelinRefCondition_sqdg183_9_12_15_c (bgoli/cbmpy-dev), a genome-scale metabolic model of an organism or community that the file does not name: 6 reactions.
The model file names no subsystems; reactions are grouped by the subsystem or pathway that their identifiers have in BiGG, VMH, KEGG or MetaCyc, so a group may be only a fragment of its pathway.

- ATP + Adenosine 5'-phosphosulfate => ADP + H+ + 3'-Phosphoadenylyl sulfate in the cytosol. adenylyl-sulfate kinase (EC 2.7.1.25), no gene assigned.
- 3'-Phosphoadenylyl sulfate + Reduced thioredoxin => 2 H+ + Adenosine 3',5'-bisphosphate + Sulfite + Oxidized thioredoxin in the cytosol. phosphoadenylyl-sulfate reductase (thioredoxin) (EC 1.8.4.8), no gene assigned.
- H2O + Adenosine 3',5'-bisphosphate => Phosphate + AMP in the cytosol. 3',5'-bisphosphate nucleotidase (EC 3.1.3.7, 3.1.3.97), no gene assigned.
- Cys-Gly + H2O => Glycine + L-Cysteine in the cytosol. Alanyl aminopeptidase (cys-gly) (EC 3.4.11.1, 3.4.11.2, 3.4.11.23), no gene assigned.
- 2-Oxoglutarate + L-Cysteine <=> L-Glutamate + Mercaptopyruvate in the cytosol. cysteine transaminase (EC 2.6.1.1, 2.6.1.3), no gene assigned.
- O-Acetyl-L-serine + Hydrogen sulfide => H+ + Acetate + L-Cysteine in the cytosol. cysteine synthase (EC 2.5.1.47, 2.5.1.65), no gene assigned.

Subsystem: Cysteine Metabolism